Nostoc-punctiforme (paromita98/RECONSTRUCTION-OF-GENOME-SCALE-METABOLIC-MODEL): tetrahydrofolate biosynthesis
Organism: Nostoc punctiforme
10 reactions and 1 gene.

- ATP + L-Glutamate + 10-Formyltetrahydrofolate => Phosphate + H+ + ADP + 10-Formyl-THF-L-glutamate in the cytosol. 10-Formyltetrahydrofolate:L-glutamate ligase (ADP-forming) (EC 6.3.2.12), encoded by NC_010628_1_6198262_6199539.
- ABEE + 6-hydroxymethyl dihydropterin => H2O + Dihydropteroate in the cytosol. 2-amino-4-hydroxy-6-hydroxymethyl-7,8-dihydropteridine:4-aminobenzoate 2-amino-4-hydroxydihydropteridine-6-methenyltransferase (EC 2.5.1.15), no gene assigned.
- ATP + L-Glutamate + Dihydropteroate => Phosphate + H+ + ADP + Dihydrofolate in the cytosol. 7,8-dihydropteroate:L-glutamate ligase (ADP-forming) (EC 6.3.2.12), encoded by NC_010628_1_6198262_6199539.
- NAD + Tetrahydrofolate <=> H+ + NADH + Dihydrofolate in the cytosol. 5,6,7,8-Tetrahydrofolate:NAD+ oxidoreductase (EC 1.5.1.3, 1.5.1.4), no gene assigned.
- NADP + Tetrahydrofolate <=> H+ + NADPH + Dihydrofolate in the cytosol. 5,6,7,8-Tetrahydrofolate:NADP+ oxidoreductase (EC 1.5.1.3, 1.5.1.4), no gene assigned.
- NAD + Dihydrofolate <=> H+ + NADH + Folate in the cytosol. Dihydrofolate:NAD+ oxidoreductase (EC 1.5.1.3, 1.5.1.4), no gene assigned.
- H+ + NADPH + Folate => NADP + Dihydrofolate in the cytosol. Dihydrofolate:NADP+ oxidoreductase (EC 1.5.1.3, 1.5.1.4), no gene assigned.
- 2 H+ + 2 NADPH + Folate => 2 NADP + Tetrahydrofolate in the cytosol. 5,6,7,8-tetrahydrofolate:NADP+ oxidoreductase (EC 1.5.1.3, 1.5.1.4), no gene assigned.
- 2 H+ + 2 NADH + Folate => 2 NAD + Tetrahydrofolate in the cytosol. 5,6,7,8-Tetrahydrofolate:NAD+ oxidoreductase (EC 1.5.1.3, 1.5.1.4), no gene assigned.
- ABEE + 2-Amino-4-hydroxy-6-hydroxymethyl-7-8-dihydropteridinediphosphate => PPi + H+ + Dihydropteroate in the cytosol. 2-amino-4-hydroxy-6-hydroxymethyl-7,8-dihydropteridine-diphosphate:4-aminobenzoate 2-amino-4-hydroxydihydropteridine-6-methenyltransferase (EC 2.5.1.15), no gene assigned.